Path2Models BMID000000141730: Pentose phosphate pathway
Organism: Glaciecola nitratireducens (strain JCM 12485 / KCTC 12276 / FR1064)
25 reactions and 35 genes.
The model assigns no subsystems; reactions are grouped by the KEGG pathway of their KEGG reaction, so a group may be only a fragment of its pathway. Arrows are two-way because the pipeline did not curate directions.

1. D-fructose-1,6-bisphosphate D-glyceraldehyde-3-phosphate-lyase (glycerone-phosphate-forming) (MNXR2184_i), EC 4.1.2.13
   D-fructofuranose 1,6-bisphosphate(4-) <-> D-glyceraldehyde 3-phosphate + glycerone phosphate  (intracellular)
   Genes: GNIT_2727 or MetaCyc_GJU2_2727_MONOMER
   KEGG R01068, R01070

2. 2-dehydro-3-deoxy-D-gluconate-6-phosphate D-glyceraldehyde-3-phosphate-lyase (MNXR1488_i), EC 4.1.2.-, 4.1.2.14
   pyruvate + D-glyceraldehyde 3-phosphate <-> 2-dehydro-3-deoxy-6-phosphonato-D-gluconate(3-)  (intracellular)
   Genes: GNIT_2107 or MetaCyc_GJU2_2107_MONOMER
   KEGG R05605

3. 6-Phospho-D-gluconate hydro-lyase(2-dehydro-3-deoxy-6-phospho-D-gluconate-forming) (MNXR1874_i), EC 4.2.1.12
   H2O + 2-dehydro-3-deoxy-6-phosphonato-D-gluconate(3-) <-> 6-phosphonatooxy-D-gluconate  (intracellular)
   Genes: GNIT_2109 or MetaCyc_GJU2_2109_MONOMER
   KEGG R02036

4. 6-phospho-D-gluconate:NADP+ 2-oxidoreductase (decarboxylating) (MNXR2793_i), EC 1.1.1.-, 1.1.1.44
   CO(2) + D-ribulose 5-phosphate(2-) + NADPH <-> 6-phosphonatooxy-D-gluconate + NADP(+)  (intracellular)
   Genes: GNIT_2101 or MetaCyc_GJU2_2101_MONOMER
   KEGG R01528

5. 6-Phospho-D-glucono-1,5-lactone lactonohydrolase (MNXR4190_i), EC 3.1.1.31
   H2O + 6-O-phosphono-D-glucono-1,5-lactone <-> H(+) + 6-phosphonatooxy-D-gluconate  (intracellular)
   Genes: GNIT_2110 or MetaCyc_GJU2_2110_MONOMER
   KEGG R02035

6. 6-phospho-D-gluconate:NADP+ 2-oxidoreductase (MNXR4191_i), EC 1.1.1.43
   H(+) + 6-phospho-2-dehydro-D-gluconate(3-) + NADPH <-> 6-phosphonatooxy-D-gluconate + NADP(+)  (intracellular)
   KEGG R02034

7. D-glucose-6-phosphate:NADP+ 1-oxidoreductase (MNXR2456_i), EC 1.1.1.49
   H(+) + 6-O-phosphono-D-glucono-1,5-lactone + NADPH <-> NADP(+) + beta-D-glucose 6-phosphate(2-)  (intracellular)
   Genes: GNIT_2111 or MetaCyc_GJU2_2111_MONOMER
   KEGG R00835, R02736

8. alpha-D-Glucose 6-phosphate ketol-isomerase (MNXR6501_i), EC 5.1.3.15, 5.3.1.9
   alpha-D-glucose 6-phosphate(2-) <-> beta-D-glucose 6-phosphate(2-)  (intracellular)
   Genes: GNIT_2751 or GNIT_2106 or MetaCyc_GJU2_2106_MONOMER
   KEGG R02739

9. beta-D-Glucose:NADP+ 1-oxoreductase (MNXR6068_i), EC 1.1.1.119, 1.1.1.47
   H(+) + D-glucono-1,5-lactone + NADPH <-> beta-D-glucose + NADP(+)  (intracellular)
   Genes: MetaCyc_GJU2_690_MONOMER
   KEGG R01521

10. Sedoheptulose-7-phosphate:D-glyceraldehyde-3-phosphate glycolaldehyde transferase (MNXR56324_i), EC 2.2.1.1
   sedoheptulose 7-phosphate(2-) + D-glyceraldehyde 3-phosphate <-> D-xylulose 5-phosphate(2-) + D-ribose 5-phosphate  (intracellular)
   Genes: GNIT_2730 or MetaCyc_GJU2_2730_MONOMER
   KEGG R01641

11. ATP:D-ribose-5-phosphate diphosphotransferase (MNXR55861_i), EC 2.7.6.1
   H(+) + AMP + 5-phosphoribosyl diphosphate <-> ATP + D-ribose 5-phosphate  (intracellular)
   Genes: GNIT_2146 or MetaCyc_GJU2_2146_MONOMER
   KEGG R01049

12. ATP:D-ribose 5-phosphotransferase (MNXR57089_i), EC 2.7.1.15
   H(+) + ADP + D-ribose 5-phosphate <-> ATP + beta-D-ribose  (intracellular)
   Genes: GNIT_2660
   KEGG R01051

13. D-ribose-5-phosphate aldose-ketose-isomerase (MNXR55894_i), EC 5.3.1.20, 5.3.1.6
   D-ribulose 5-phosphate(2-) <-> D-ribose 5-phosphate  (intracellular)
   Genes: GNIT_2663 or MetaCyc_GJU2_2663_MONOMER
   KEGG R01056

14. D-Ribose 1,5-phosphomutase (MNXR55844_i), EC 5.4.2.2, 5.4.2.7
   alpha-D-ribose 1-phosphate(2-) <-> D-ribose 5-phosphate  (intracellular)
   Genes: GNIT_1628
   KEGG R01057

15. D-Ribulose-5-phosphate 3-epimerase (MNXR4653_i), EC 5.1.3.1
   D-xylulose 5-phosphate(2-) <-> D-ribulose 5-phosphate(2-)  (intracellular)
   Genes: GNIT_0460 or MetaCyc_GJU2_460_MONOMER
   KEGG R01529

16. D-Fructose 6-phosphate:D-glyceraldehyde-3-phosphate glycolaldehyde transferase (MNXR35646_i), EC 2.2.1.1
   D-xylulose 5-phosphate(2-) + D-erythrose 4-phosphate(2-) <-> D-glyceraldehyde 3-phosphate + beta-D-fructofuranose 6-phosphate(2-)  (intracellular)
   Genes: GNIT_2730 or MetaCyc_GJU2_2730_MONOMER
   KEGG R01067, R01830

17. sedoheptulose-7-phosphate:D-glyceraldehyde-3-phosphate glyceronetransferase (MNXR35645_i), EC 2.2.1.2
   D-erythrose 4-phosphate(2-) + beta-D-fructofuranose 6-phosphate(2-) <-> sedoheptulose 7-phosphate(2-) + D-glyceraldehyde 3-phosphate  (intracellular)
   Genes: GNIT_2750 or MetaCyc_GJU2_2750_MONOMER
   KEGG R01827, R08575

18. ATP:D-fructose-6-phosphate 1-phosphotransferase (MNXR39694_i), EC 2.7.1.11
   H(+) + D-fructofuranose 1,6-bisphosphate(4-) + ADP <-> ATP + beta-D-fructofuranose 6-phosphate(2-)  (intracellular)
   Genes: GNIT_1847 or GNIT_0317 or MetaCyc_GJU2_1847_MONOMER
   KEGG R00756, R04779

19. D-Fructose-1,6-bisphosphate 1-phosphohydrolase (MNXR39683_i), EC 3.1.3.11
   H2O + D-fructofuranose 1,6-bisphosphate(4-) <-> beta-D-fructofuranose 6-phosphate(2-) + phosphate  (intracellular)
   Genes: GNIT_0317 or GNIT_1847 or MetaCyc_GJU2_317_MONOMER
   KEGG R00762, R04780

20. alpha-D-Glucose 6-phosphate ketol-isomerase (MNXR35757_i), EC 5.3.1.9
   beta-D-fructofuranose 6-phosphate(2-) <-> alpha-D-glucose 6-phosphate(2-)  (intracellular)
   Genes: GNIT_2751 or MetaCyc_GJU2_2751_MONOMER
   KEGG R02740

21. ADP:D-fructose-6-phosphate 1-phosphotransferase (MNXR39702_i), EC 2.7.1.146
   H(+) + AMP + D-fructofuranose 1,6-bisphosphate(4-) <-> ADP + beta-D-fructofuranose 6-phosphate(2-)  (intracellular)
   Genes: GNIT_0317 or GNIT_1847
   KEGG R05805, R09084

22. R02750 (MNXR34453_i), EC 2.7.1.15
   H(+) + 2-deoxy-D-ribofuranose 5-phosphate(2-) + ADP <-> ATP + Deoxyribose  (intracellular)
   Genes: GNIT_2660
   KEGG R02750

23. ATP:2-dehydro-D-gluconate 6-phosphate (MNXR8260_i), EC 2.7.1.13
   H(+) + 6-phospho-2-dehydro-D-gluconate(3-) + ADP <-> ATP + 2-dehydro-D-gluconate  (intracellular)
   KEGG R02658

24. D-glucose:acceptor 1-oxidoreductase (MNXR56635_i), EC 1.1.99.10, 1.1.99.35
   AH2 + D-glucono-1,5-lactone <-> D-glucopyranose + an oxidized electron acceptor  (intracellular)
   Genes: MetaCyc_GJU2_690_MONOMER
   KEGG R00305

25. D-Glucono-1,5-lactone lactonohydrolase (MNXR5689_i), EC 3.1.1.17
   H2O + D-glucono-1,5-lactone <-> H(+) + D-gluconate  (intracellular)
   Genes: MetaCyc_GJU2_235_MONOMER or MetaCyc_GJU2_1501_MONOMER
   KEGG R01519